L-valine degradation I in an organism or community that the file does not name
Subsystem of GCA_036503815.1 (dienerlab/2026_strain_course), a genome-scale metabolic model of an organism or community that the file does not name. It holds 15 reactions and 17 genes.

1. L-Leucine:2-oxoglutarate aminotransferase, EC 2.6.1.6, 2.6.1.42
   2-Oxoglutarate + L-Leucine <=> L-Glutamate + 4MOP  (cytosol)
   Genes: AP027764_1_2898 or AP027764_1_4208 or AP027764_1_4494

2. L-Valine:2-oxoglutarate aminotransferase, EC 2.6.1.6, 2.6.1.42
   2-Oxoglutarate + L-Valine <=> L-Glutamate + 3-Methyl-2-oxobutanoate  (cytosol)
   Genes: AP027764_1_2898 or AP027764_1_4208 or AP027764_1_4494

3. L-Isoleucine:2-oxoglutarate aminotransferase, EC 2.6.1.6, 2.6.1.42
   2-Oxoglutarate + L-Isoleucine <=> L-Glutamate + 3MOP  (cytosol)
   Genes: AP027764_1_2898 or AP027764_1_4208 or AP027764_1_4494

4. L-3-Amino-isobutanoate:2-oxoglutarate aminotransferase, EC 2.6.1.22
   2-Oxoglutarate + L-3-Amino-isobutyrate <=> L-Glutamate + 3-Oxo-2-methylpropanoate  (cytosol)
   Genes: AP027764_1_1131 or AP027764_1_2540 or AP027764_1_406

5. 2-Methyl-3-oxopropanoate:NAD+ oxidoreductase (CoA-propanoylating), EC 1.2.1.27
   NAD + CoA + 3-Oxo-2-methylpropanoate => CO2 + NADH + Propionyl-CoA  (cytosol)
   Genes: AP027764_1_1132 or AP027764_1_131 or AP027764_1_2346 or AP027764_1_2454 or AP027764_1_2478 or AP027764_1_2542 or AP027764_1_3505

6. 3-Oxopropanoate:NAD+ oxidoreductase (decarboxylating, CoA-acetylating), EC 1.2.1.27
   H2O + NAD + CoA + 3-Oxo-2-methylpropanoate => H+ + NADH + H2CO3 + Propionyl-CoA  (cytosol)
   Genes: AP027764_1_1132 or AP027764_1_131 or AP027764_1_2346 or AP027764_1_2454 or AP027764_1_2478 or AP027764_1_2542 or AP027764_1_3505

7. (S)-3-methyl-2-oxopentanoate:NAD+ 2-oxidoreductase (CoA-methylbutanoylating), EC 1.2.1.25
   NAD + CoA + 3MOP => CO2 + NADH + 2-Methylbutyryl-CoA  (cytosol)
   Genes: AP027764_1_3110

8. 3-methyl-2-oxobutanoate:NAD+ oxidoreductase (CoA-mehtylpropanoylating), EC 1.2.1.25
   NAD + CoA + 3-Methyl-2-oxobutanoate => CO2 + NADH + Isobutyryl-CoA  (cytosol)
   Genes: AP027764_1_3110

9. 4-methyl-2-oxopentanoate:NAD+ oxidoreductase (CoA-mehtylpropanoylating), EC 1.2.1.25
   NAD + CoA + 4MOP => CO2 + NADH + Isovaleryl-CoA  (cytosol)
   Genes: AP027764_1_3110

10. (S)-3-Hydroxybutanoyl-CoA hydro-lyase, EC 4.2.1.55
   (S)-3-Hydroxybutyryl-CoA <=> H2O + Crotonyl-CoA  (cytosol)
   Genes: AP027764_1_4058

11. (3R)-3-Hydroxybutanoyl-CoA hydro-lyase, EC 4.2.1.55
   (R)-3-Hydroxybutanoyl-CoA <=> H2O + Crotonyl-CoA  (cytosol)
   Genes: AP027764_1_4058

12. rxn03874, EC 4.2.1.55
   H2O + H+ + Crotonyl-CoA <=> 3-Hydroxybutanoyl-CoA  (cytosol)
   Genes: AP027764_1_4058

13. (S)-3-Hydroxyisobutyryl-CoA hydro-lyase, EC 4.2.1.17
   H2O + Methacrylyl-CoA <=> (S)-3-Hydroxyisobutyryl-CoA  (cytosol)
   Genes: AP027764_1_1452 or AP027764_1_4414

14. 3-Hydroxy-2-methylpropanoate:NAD+ oxidoreductase, EC 1.1.1.35
   NAD + (2R)-3-hydroxy-2-methylpropanoate <=> H+ + NADH + (2S)-2-methyl-3-oxopropanoate  (cytosol)
   Genes: AP027764_1_1452 or AP027764_1_4414

15. (S)-Methylmalonate semialdehyde:NAD+ oxidoreductase (CoA-propanoylating), EC 1.2.1.27
   NAD + CoA + (2S)-2-methyl-3-oxopropanoate => CO2 + NADH + Propionyl-CoA  (cytosol)
   Genes: AP027764_1_1132 or AP027764_1_131 or AP027764_1_2346 or AP027764_1_2454 or AP027764_1_2478 or AP027764_1_2542 or AP027764_1_3505